Cardiolipin Biosynthesis CL(18:1(11Z)/18:3(9Z,12Z,15Z)/22:0/22:1(13Z)) (SMP0081865, PW082881)

Organism: Arabidopsis thaliana
Category: Metabolite Pathway / Metabolic

Summary
Cardiolipin (CL) is an important component of the inner mitochondrial membrane, and it is essential for the optimal function of numerous enzymes that are involved in mitochondrial energy metabolism (Wikipedia). Cardiolipin biosynthesis occurs mainly in the mitochondria. All membrane-localized enzymes are coloured dark green in the image. First, dihydroxyacetone phosphate (or glycerone phosphate) from glycolysis is used by the chloroplastic enzyme glycerol-3-phosphate dehydrogenase [NAD(+)] to synthesize sn-glycerol 3-phosphate. Second, the mitochondrial enzyme glycerol-3-phosphate acyltransferase esterifies an acyl-group to the sn-1 position of sn-glycerol 3-phosphate to form 1-acyl-sn-glycerol 3-phosphate (lysophosphatidic acid or LPA). Third, the enzyme 1-acyl-sn-glycerol-3-phosphate acyltransferase converts LPA into phosphatidic acid (PA or 1,2-diacyl-sn-glycerol 3-phosphate) by esterifying an acyl-group to the sn-2 position of the glycerol backbone. PA is then transferred to the inner mitochondrial membrane to continue cardiolipin synthesis. Fourth, magnesium-dependent phosphatidate cytidylyltransferase catalyzes the conversion of PA into CDP-diacylglycerol. Fifth, CDP-diacylglycerol--glycerol-3-phosphate 3-phosphatidyltransferase synthesizes phosphatidylglycerophosphate (PGP). Sixth, phosphatidylglycerophosphatase and protein-tyrosine phosphatase dephosphorylates PGP to form phosphatidylglycerol (PG). Last, cardiolipin synthase catalyzes the synthesis of cardiolipin by transferring a phosphatidyl group from a second CDP-diacylglycerol to PG. It requires a divalent metal cation cofactor.

Proteins
Cardiolipin synthase (CMP-forming), mitochondrial (CLS, Q93YW7); Phosphatidate cytidylyltransferase 1 (CDS1, O04928); 1-acyl-sn-glycerol-3-phosphate acyltransferase 3 (LPAT3, Q9SYC8); Putative dual specificity protein phosphatase DSP8 (AT2G35680, Q9ZQP1); glycerol-3-phosphate acyltransferase 1 (GPAT1, Q9SHJ5); CDP-diacylglycerol--glycerol-3-phosphate 3-phosphatidyltransferase 1, chloroplastic (PGP1, O80952); Glycerol-3-phosphate dehydrogenase [NAD(+)] 1, chloroplastic (DHAPRD, Q9SCX9)

Metabolites
CDP-DG(18:1(11Z)/18:3(9Z,12Z,15Z)); CDP-DG(22:0/22:1(13Z)); CL(18:1(11Z)/18:3(9Z,12Z,15Z)/22:0/22:1(13Z)); Coenzyme A; Cytidine monophosphate; Cytidine triphosphate; Dihydroxyacetone phosphate; Glycerol 3-phosphate; Hydrogen Ion; LPA(18:1(11Z)/0:0); NAD; NADH; PA(18:1(11Z)/18:3(9Z,12Z,15Z)); PG(18:1(11Z)/18:3(9Z,12Z,15Z)); PGP(18:1(11Z)/18:3(9Z,12Z,15Z)); Phosphate; Pyrophosphate; Water; alpha-Linolenoyl-CoA; cis-Vaccenoyl-CoA

Steps
1. NADH + Dihydroxyacetone phosphate + Hydrogen Ion => NAD + Glycerol 3-phosphate; enzyme: Glycerol-3-phosphate dehydrogenase [NAD(+)], chloroplastic (DHAPRD)
2. Glycerol 3-phosphate + cis-Vaccenoyl-CoA => Coenzyme A + LPA(18:1(11Z)/0:0); enzyme: glycerol-3-phosphate acyltransferase 1 (GPAT1)
3. alpha-Linolenoyl-CoA + LPA(18:1(11Z)/0:0) => Coenzyme A + PA(18:1(11Z)/18:3(9Z,12Z,15Z)); enzyme: 1-acyl-sn-glycerol-3-phosphate acyltransferase 3 (LPAT3)
4. Transport: PA(18:1(11Z)/18:3(9Z,12Z,15Z)) [Mitochondrial Outer Membrane] => PA(18:1(11Z)/18:3(9Z,12Z,15Z)) [Mitochondrial Inner Membrane]
5. Cytidine triphosphate + PA(18:1(11Z)/18:3(9Z,12Z,15Z)) => CDP-DG(18:1(11Z)/18:3(9Z,12Z,15Z)) + Pyrophosphate; enzyme: Phosphatidate cytidylyltransferase 1 (CDS1); EC 2.7.7.41
6. CDP-DG(18:1(11Z)/18:3(9Z,12Z,15Z)) + Glycerol 3-phosphate => Cytidine monophosphate + PGP(18:1(11Z)/18:3(9Z,12Z,15Z)); enzyme: CDP-diacylglycerol--glycerol-3-phosphate 3-phosphatidyltransferase 1, chloroplastic (PGP1); EC 2.7.8.5
7. Water + PGP(18:1(11Z)/18:3(9Z,12Z,15Z)) => PG(18:1(11Z)/18:3(9Z,12Z,15Z)) + Phosphate; enzyme: Putative dual specificity protein phosphatase DSP8 (AT2G35680)
8. PG(18:1(11Z)/18:3(9Z,12Z,15Z)) + CDP-DG(22:0/22:1(13Z)) => Cytidine monophosphate + CL(18:1(11Z)/18:3(9Z,12Z,15Z)/22:0/22:1(13Z)); enzyme: Cardiolipin synthase (CMP-forming), mitochondrial (CLS)

Linked pathways
Glycolysis via Dihydroxyacetone phosphate

References
PMID 22409430, PMID 22303259, PMID 9628582, PMID 27862469, PMID 14593172, PMID 12897259, PMID 11130712, PMID 14993207, PMID 9085581, PMID 12068104, PMID 10617197